pyruvate fermentation to butanol I in an organism or community that the file does not name
Subsystem of Mada106 (Talon-Jost/SynCom), a genome-scale metabolic model of an organism or community that the file does not name. It holds 29 reactions and 18 genes.

1. Acetyl-CoA:acetyl-CoA C-acetyltransferase, EC 2.3.1.16, 2.3.1.9
   2 Acetyl-CoA <=> CoA + Acetoacetyl-CoA  (cytosol)
   Genes: gnl_DSMZ_unitig_0_quiver_consensus_106268_105099 or gnl_DSMZ_unitig_0_quiver_consensus_1413812_1412655 or gnl_DSMZ_unitig_0_quiver_consensus_1456255_1457439 or gnl_DSMZ_unitig_0_quiver_consensus_39862_41064 or gnl_DSMZ_unitig_0_quiver_consensus_507328_508515
   KEGG R00238; MetaNetX MNXR95194

2. (S)-3-Hydroxybutanoyl-CoA:NAD+ oxidoreductase, EC 1.1.1.35
   NAD + (S)-3-Hydroxybutyryl-CoA <=> H+ + NADH + Acetoacetyl-CoA  (cytosol)
   Genes: gnl_DSMZ_unitig_0_quiver_consensus_41105_43258
   KEGG R01975; MetaNetX MNXR100541

3. Ethanol:NADP+ oxidoreductase, EC 1.1.1.2
   NADP + Ethanol <=> H+ + NADPH + Acetaldehyde  (cytosol)
   Genes: gnl_DSMZ_unitig_0_quiver_consensus_3111262_3110267
   KEGG R00746; MetaNetX MNXR95726

4. Glycerol:NADP+ oxidoreductase, EC 1.1.1.2
   NADP + Glycerol <=> H+ + NADPH + D-Glyceraldehyde  (cytosol)
   Genes: gnl_DSMZ_unitig_0_quiver_consensus_3015558_3014731 or gnl_DSMZ_unitig_0_quiver_consensus_3111262_3110267 or gnl_DSMZ_unitig_0_quiver_consensus_3145534_3146394
   KEGG R01041; MetaNetX MNXR95711

5. indole-3-ethanol:NADP+ oxidoreductase, EC 1.1.1.2
   NADP + Tryptophol <=> H+ + NADPH + Indoleacetaldehyde  (cytosol)
   Genes: gnl_DSMZ_unitig_0_quiver_consensus_3111262_3110267
   KEGG R02680; MetaNetX MNXR107662

6. (S)-3-Hydroxybutanoyl-CoA hydro-lyase, EC 4.2.1.55
   (S)-3-Hydroxybutyryl-CoA <=> H2O + Crotonyl-CoA  (cytosol)
   Genes: gnl_DSMZ_unitig_0_quiver_consensus_875199_875924
   KEGG R03026; MetaNetX MNXR97883

7. (3R)-3-Hydroxybutanoyl-CoA hydro-lyase, EC 4.2.1.55
   (R)-3-Hydroxybutanoyl-CoA <=> H2O + Crotonyl-CoA  (cytosol)
   Genes: gnl_DSMZ_unitig_0_quiver_consensus_875199_875924
   KEGG R03027; MetaNetX MNXR107898

8. rxn03874, EC 4.2.1.55
   H2O + H+ + Crotonyl-CoA <=> 3-Hydroxybutanoyl-CoA  (cytosol)
   Genes: gnl_DSMZ_unitig_0_quiver_consensus_875199_875924
   KEGG R05595; MetaNetX MNXR109706

9. Butyryl-CoA dehydrogenase (Etf complex), EC 1.3.1.109
   2 NADH + Crotonyl-CoA + 2 Oxidizedferredoxin => 2 NAD + Butyryl-CoA + 2 Reducedferredoxin  (cytosol)
   Genes: gnl_DSMZ_unitig_0_quiver_consensus_2143555_2142407 or gnl_DSMZ_unitig_0_quiver_consensus_2304169_2303027 or gnl_DSMZ_unitig_0_quiver_consensus_2328967_2327798 or gnl_DSMZ_unitig_0_quiver_consensus_334719_333613 or gnl_DSMZ_unitig_0_quiver_consensus_44310_45413 or gnl_DSMZ_unitig_0_quiver_consensus_690165_691319

10. butanoyl-CoA:acetyl-CoA C-butanoyltransferase, EC 2.3.1.9, 2.3.1.16
   Acetyl-CoA + Butyryl-CoA <=> CoA + 3-Oxohexanoyl-CoA  (cytosol)
   Genes: gnl_DSMZ_unitig_0_quiver_consensus_1456255_1457514 or gnl_DSMZ_unitig_0_quiver_consensus_2229361_2230407
   KEGG R01177; MetaNetX MNXR95196

11. (S)-Hydroxyhexanoyl-CoA:NAD+ oxidoreductase, EC 1.1.1.35
   NAD + (S)-Hydroxyhexanoyl-CoA <=> H+ + NADH + 3-Oxohexanoyl-CoA  (cytosol)
   Genes: gnl_DSMZ_unitig_0_quiver_consensus_41105_43258
   KEGG R04748; MetaNetX MNXR100543

12. (S)-3-Hydroxyhexadecanoyl-CoA:NAD+ oxidoreductase, EC 1.1.1.35
   NAD + (S)-3-Hydroxyhexadecanoyl-CoA <=> H+ + NADH + 3-Oxopalmitoyl-CoA  (cytosol)
   Genes: gnl_DSMZ_unitig_0_quiver_consensus_41105_43258
   KEGG R04737; MetaNetX MNXR100548

13. (S)-3-Hydroxydodecanoyl-CoA:NAD+ oxidoreductase, EC 1.1.1.35
   NAD + (S)-3-Hydroxydodecanoyl-CoA <=> H+ + NADH + 3-Oxododecanoyl-CoA  (cytosol)
   Genes: gnl_DSMZ_unitig_0_quiver_consensus_41105_43258
   KEGG R04741; MetaNetX MNXR100546

14. (S)-Hydroxydecanoyl-CoA:NAD+ oxidoreductase, EC 1.1.1.35
   NAD + (S)-Hydroxydecanoyl-CoA <=> H+ + NADH + 3-Oxodecanoyl-CoA  (cytosol)
   Genes: gnl_DSMZ_unitig_0_quiver_consensus_41105_43258
   KEGG R04743; MetaNetX MNXR100545

15. (S)-Hydroxyoctanoyl-CoA:NAD+ oxidoreductase, EC 1.1.1.35
   NAD + (S)-Hydroxyoctanoyl-CoA <=> H+ + NADH + 3-Oxooctanoyl-CoA  (cytosol)
   Genes: gnl_DSMZ_unitig_0_quiver_consensus_41105_43258
   KEGG R04745; MetaNetX MNXR100544

16. 3alpha,7alpha,24-trihydroxy-5beta-cholestanoyl-CoA:NAD+ oxidoreductase, EC 1.1.1.35
   NAD + 3alpha,7alpha,24-Trihydroxy-5beta-cholestanoyl-CoA <=> H+ + NADH + 3alpha,7alpha-Dihydroxy-5beta-24-oxocholestanoyl-CoA  (cytosol)
   Genes: gnl_DSMZ_unitig_0_quiver_consensus_41105_43258
   KEGG R04810; MetaNetX MNXR109134

17. 3alpha,7alpha,12alpha,24-tetrahydroxy-5beta-cholestanoyl-CoA:NAD+ oxidoreductase, EC 1.1.1.35
   NAD + 3alpha,7alpha,12alpha,24-Tetrahydroxy-5beta-cholestanoyl-CoA <=> H+ + NADH + 3alpha,7alpha,12alpha-Trihydroxy-5beta-24-oxocholestanoyl-CoA  (cytosol)
   Genes: gnl_DSMZ_unitig_0_quiver_consensus_41105_43258
   KEGG R04812; MetaNetX MNXR109136

18. 3alpha,7alpha,12alpha,24-tetrahydroxy-5beta-cholestanoyl-CoA:NAD+ oxidoreductase, EC 1.1.1.35
   NAD + (24R,25R)-3alpha,7alpha,12alpha,24-Tetrahydroxy-5beta-cholestan-26- oyl-CoA <=> H+ + NADH + 3alpha,7alpha,12alpha-Trihydroxy-5beta-24-oxocholestanoyl-CoA  (cytosol)
   Genes: gnl_DSMZ_unitig_0_quiver_consensus_41105_43258

19. 6-Hydroxyhexanoate:NADP+ oxidoreductase, EC 1.1.1.2
   NADP + 6-Hydroxyhexanoate <=> H+ + NADPH + 6-Oxohexanoate  (cytosol)
   Genes: gnl_DSMZ_unitig_0_quiver_consensus_3111262_3110267
   KEGG R05231; MetaNetX MNXR109407

20. (3S)-3-Hydroxyacyl-CoA:NAD+ oxidoreductase, EC 1.1.1.35
   NAD + (Hydroxymethylphenyl)succinyl-CoA <=> H+ + NADH + Benzoylsuccinyl-CoA  (cytosol)
   Genes: gnl_DSMZ_unitig_0_quiver_consensus_41105_43258
   KEGG R05575; MetaNetX MNXR109693

21. (S)-3-hydroxyacyl-CoA:NAD+ oxidoreductase, EC 1.1.1.35
   H+ + NADH + 3-Oxoadipyl-CoA => NAD + (3S)-3-Hydroxyadipyl-CoA  (cytosol)
   Genes: gnl_DSMZ_unitig_0_quiver_consensus_41105_43258
   KEGG R06941; MetaNetX MNXR100555

22. (3S)-3-Hydroxyacyl-CoA:NAD+ oxidoreductase, EC 1.1.1.35
   NAD + (S)-3-Hydroxyacyl-CoA <=> H+ + NADH + 3-Oxoacyl-CoA  (cytosol)
   Genes: gnl_DSMZ_unitig_0_quiver_consensus_41105_43258
   KEGG R01778; MetaNetX MNXR100551

23. (S)-3-Hydroxytetradecanoyl-CoA:NAD+ oxidoreductase, EC 1.1.1.35
   H+ + NADH + 3-Oxotetradecanoyl-CoA => NAD + (S)-3-Hydroxytetradecanoyl-CoA  (cytosol)
   Genes: gnl_DSMZ_unitig_0_quiver_consensus_41105_43258
   KEGG R04739; MetaNetX MNXR100547

24. rxn07680, EC 1.1.1.35
   NAD + 3-Hydroxy-OPC8-CoA <=> H+ + NADH + 3-Oxo-OPC8-CoA  (cytosol)
   Genes: gnl_DSMZ_unitig_0_quiver_consensus_41105_43258
   KEGG R07890; MetaNetX MNXR111473

25. rxn07684, EC 1.1.1.35
   NAD + 3-Hydroxy-OPC6-CoA <=> H+ + NADH + 3-Oxo-OPC6-CoA  (cytosol)
   Genes: gnl_DSMZ_unitig_0_quiver_consensus_41105_43258
   KEGG R07894; MetaNetX MNXR111477

26. rxn07688, EC 1.1.1.35
   NAD + 3-Hydroxy-OPC4-CoA <=> H+ + NADH + 3-Oxo-OPC4-CoA  (cytosol)
   Genes: gnl_DSMZ_unitig_0_quiver_consensus_41105_43258
   KEGG R07898; MetaNetX MNXR111481

27. 3-hydroxy-5-methylhex-4-enoyl-CoA:NAD+ oxidoreductase, EC 1.1.1.35
   NAD + 3-Hydroxy-5-methylhex-4-enoyl-CoA <=> H+ + NADH + 5-Methyl-3-oxo-4-hexenoyl-CoA  (cytosol)
   Genes: gnl_DSMZ_unitig_0_quiver_consensus_41105_43258
   KEGG R08094; MetaNetX MNXR111673

28. 3-hydroxyacyl-CoA dehydrogenase (3-oxooctadecanoyl-CoA), EC 1.1.1.35
   NAD + (S)-3-Hydroxyoctadecanoyl-CoA => H+ + NADH + 3-Oxostearoyl-CoA  (cytosol)
   Genes: gnl_DSMZ_unitig_0_quiver_consensus_41105_43258

29. 3-Hydroxy-2-methylpropanoate:NAD+ oxidoreductase, EC 1.1.1.35
   NAD + (2R)-3-hydroxy-2-methylpropanoate <=> H+ + NADH + (2S)-2-methyl-3-oxopropanoate  (cytosol)
   Genes: gnl_DSMZ_unitig_0_quiver_consensus_41105_43258

Genes: gnl_DSMZ_unitig_0_quiver_consensus_106268_105099, gnl_DSMZ_unitig_0_quiver_consensus_1413812_1412655, gnl_DSMZ_unitig_0_quiver_consensus_1456255_1457439, gnl_DSMZ_unitig_0_quiver_consensus_39862_41064, gnl_DSMZ_unitig_0_quiver_consensus_507328_508515, gnl_DSMZ_unitig_0_quiver_consensus_3111262_3110267, gnl_DSMZ_unitig_0_quiver_consensus_3015558_3014731, gnl_DSMZ_unitig_0_quiver_consensus_3145534_3146394, gnl_DSMZ_unitig_0_quiver_consensus_1456255_1457514, gnl_DSMZ_unitig_0_quiver_consensus_2229361_2230407, gnl_DSMZ_unitig_0_quiver_consensus_41105_43258, gnl_DSMZ_unitig_0_quiver_consensus_875199_875924, gnl_DSMZ_unitig_0_quiver_consensus_2143555_2142407, gnl_DSMZ_unitig_0_quiver_consensus_2304169_2303027, gnl_DSMZ_unitig_0_quiver_consensus_2328967_2327798, gnl_DSMZ_unitig_0_quiver_consensus_334719_333613, gnl_DSMZ_unitig_0_quiver_consensus_44310_45413, gnl_DSMZ_unitig_0_quiver_consensus_690165_691319